Cardiolipin Biosynthesis CL(i-12:0/i-19:0/a-25:0/i-22:0)[rac] (SMP0524899)

Organism: Mus musculus
Category: Metabolite Pathway / Metabolic

Description
Cardiolipin (CL) is an important component of the inner mitochondrial membrane where it constitutes about 20% of the total lipid composition. It is essential for the optimal function of numerous enzymes that are involved in mitochondrial energy metabolism (Wikipedia). Cardiolipin biosynthesis occurs mainly in the mitochondria, but there also exists an alternative synthesis route for CDP-diacylglycerol that takes place in the endoplasmic reticulum. This second route may supplement this pathway. All membrane-localized enzymes are coloured dark green in the image. First, dihydroxyacetone phosphate (or glycerone phosphate) from glycolysis is used by the cytosolic enzyme glycerol-3-phosphate dehydrogenase [NAD(+)] to synthesize sn-glycerol 3-phosphate. Second, the mitochondrial outer membrane enzyme glycerol-3-phosphate acyltransferase esterifies an acyl-group to the sn-1 position of sn-glycerol 3-phosphate to form 1-acyl-sn-glycerol 3-phosphate (lysophosphatidic acid or LPA). Third, the enzyme 1-acyl-sn-glycerol-3-phosphate acyltransferase converts LPA into phosphatidic acid (PA or 1,2-diacyl-sn-glycerol 3-phosphate) by esterifying an acyl-group to the sn-2 position of the glycerol backbone. PA is then transferred to the inner mitochondrial membrane to continue cardiolipin synthesis. Fourth, magnesium-dependent phosphatidate cytidylyltransferase catalyzes the conversion of PA into CDP-diacylglycerol. Fifth, CDP-diacylglycerol--glycerol-3-phosphate 3-phosphatidyltransferase synthesizes phosphatidylglycerophosphate (PGP). Sixth, phosphatidylglycerophosphatase and protein-tyrosine phosphatase dephosphorylates PGP to form phosphatidylglycerol (PG). Last, cardiolipin synthase catalyzes the synthesis of cardiolipin by transferring a phosphatidyl group from a second CDP-diacylglycerol to PG. It requires a divalent metal cation cofactor.

References
PMID 3027100, PMID 3755721, PMID 3015943, PMID 1721057, PMID 16682971, PMID 16141072